AGORA 1.03 Pseudomonas stutzeri DSM 4166: Fatty acid synthesis (part 2 of 2)
Organism: Pseudomonas stutzeri DSM 4166
142 reactions and 22 genes.

reaction | equation | compartment | EC | gene rule | PMID
3OAR14M16: 14-methyl-3-oxo-hexa-decanoyl-ACPNADP+ oxidoreductase | 14-methyl-3-oxo-hexa-decanoyl-ACP + proton + Nicotinamide adenine dinucleotide phosphate - reduced <-> 14-methyl-3-hydroxy-hexa-decanoyl-ACP + Nicotinamide adenine dinucleotide phosphate | cytosol | - | g.3863.peg.2602 or g.3863.peg.3762 or g.3863.peg.1313 or g.3863.peg.1137 | -
3HAD14M16: 14-methyl-3-hydroxy-hexa-decanoyl-ACP hydro-lyase | 14-methyl-3-hydroxy-hexa-decanoyl-ACP -> 14-methyl-trans-hexa-dec-2-enoyl-ACP + Water | cytosol | - | unknown gene | -
EAR14M16x: 14-methyl-trans-hexa-dec-2-enoyl-ACPNAD+ oxidoreductase (A-specific) | 14-methyl-trans-hexa-dec-2-enoyl-ACP + proton + Nicotinamide adenine dinucleotide - reduced -> 14-methyl-hexa-decanoyl-ACP + Nicotinamide adenine dinucleotide | cytosol | - | g.3863.peg.1141 | -
EAR10M11x: 10-methyl-trans-undec-2-enoyl-ACPNAD+ oxidoreductase (A-specific) | 10-methyl-trans-undec-2-enoyl-ACP + proton + Nicotinamide adenine dinucleotide - reduced -> 10-methyl-undecanoyl-ACP + Nicotinamide adenine dinucleotide | cytosol | - | g.3863.peg.1141 | -
3OAS10M11: 10-methyl-undecanoyl-ACPmalonyl-[acyl-carrier-protein] C-acyltransferase (decarboxylating) | 10-methyl-undecanoyl-ACP + proton + Malonyl-[acyl-carrier protein] -> 12-methyl-3-oxo-tridecanoyl-ACP + acyl carrier protein + carbon dioxide | cytosol | - | g.3863.peg.1429 and g.3863.peg.2549 | -
3OAR12M13: 12-methyl-3-oxo-tridecanoyl-ACPNADP+ oxidoreductase | 12-methyl-3-oxo-tridecanoyl-ACP + proton + Nicotinamide adenine dinucleotide phosphate - reduced <-> 12-methyl-3-hydroxy-tridecanoyl-ACP + Nicotinamide adenine dinucleotide phosphate | cytosol | - | g.3863.peg.1313 or g.3863.peg.1137 or g.3863.peg.3762 or g.3863.peg.2602 | -
EAR12M13x: 12-methyl-trans-tridec-2-enoyl-ACPNAD+ oxidoreductase (A-specific) | 12-methyl-trans-tridec-2-enoyl-ACP + proton + Nicotinamide adenine dinucleotide - reduced -> 12-methyl-tridecanoyl-ACP + Nicotinamide adenine dinucleotide | cytosol | - | g.3863.peg.1141 | -
3OAS12M13: 12-methyl-tridecanoyl-ACPmalonyl-[acyl-carrier-protein] C-acyltransferase (decarboxylating) | 12-methyl-tridecanoyl-ACP + proton + Malonyl-[acyl-carrier protein] -> 14-methyl-3-oxo-pentadecanoyl-ACP + acyl carrier protein + carbon dioxide | cytosol | - | g.3863.peg.2549 and g.3863.peg.1429 | -
3OAR14M15: 14-methyl-3-oxo-pentadecanoyl-ACPNADP+ oxidoreductase | 14-methyl-3-oxo-pentadecanoyl-ACP + proton + Nicotinamide adenine dinucleotide phosphate - reduced <-> 14-methyl-3-hydroxy-pentadecanoyl-ACP + Nicotinamide adenine dinucleotide phosphate | cytosol | - | g.3863.peg.1137 or g.3863.peg.1313 or g.3863.peg.2602 or g.3863.peg.3762 | -
EAR14M15x: 14-methyl-trans-pentadec-2-enoyl-ACPNAD+ oxidoreductase (A-specific) | 14-methyl-trans-pentadec-2-enoyl-ACP + proton + Nicotinamide adenine dinucleotide - reduced -> 14-methyl-pentadecanoyl-ACP + Nicotinamide adenine dinucleotide | cytosol | - | g.3863.peg.1141 | -
EAR4M5x: 4-methyl-trans-pent-2-enoyl-ACPNAD+ oxidoreductase (A-specific) | 4-methyl-trans-pent-2-enoyl-ACP + proton + Nicotinamide adenine dinucleotide - reduced -> 4-methyl-pentanoyl-ACP + Nicotinamide adenine dinucleotide | cytosol | - | g.3863.peg.1141 | -
3OAS4M5: 4-methyl-pentanoyl-ACPmalonyl-[acyl-carrier-protein] C-acyltransferase (decarboxylating) | 4-methyl-pentanoyl-ACP + proton + Malonyl-[acyl-carrier protein] -> 6-methyl-3-oxo-heptanoyl-ACP + acyl carrier protein + carbon dioxide | cytosol | - | g.3863.peg.1429 and g.3863.peg.2549 | -
3OAR6M7: 6-methyl-3-oxo-heptanoyl-ACPNADP+ oxidoreductase | 6-methyl-3-oxo-heptanoyl-ACP + proton + Nicotinamide adenine dinucleotide phosphate - reduced <-> 6-methyl-3-hydroxy-heptanoyl-ACP + Nicotinamide adenine dinucleotide phosphate | cytosol | - | g.3863.peg.1137 or g.3863.peg.1313 or g.3863.peg.3762 or g.3863.peg.2602 | -
EAR6M7x: 6-methyl-trans-hept-2-enoyl-ACPNAD+ oxidoreductase (A-specific) | 6-methyl-trans-hept-2-enoyl-ACP + proton + Nicotinamide adenine dinucleotide - reduced -> 6-methyl-heptanoyl-ACP + Nicotinamide adenine dinucleotide | cytosol | - | g.3863.peg.1141 | -
3OAS6M7: 6-methyl-heptanoyl-ACPmalonyl-[acyl-carrier-protein] C-acyltransferase (decarboxylating) | 6-methyl-heptanoyl-ACP + proton + Malonyl-[acyl-carrier protein] -> 8-methyl-3-oxo-nonanoyl-ACP + acyl carrier protein + carbon dioxide | cytosol | - | g.3863.peg.1429 and g.3863.peg.2549 | -
3OAR8M9: 8-methyl-3-oxo-nonanoyl-ACPNADP+ oxidoreductase | 8-methyl-3-oxo-nonanoyl-ACP + proton + Nicotinamide adenine dinucleotide phosphate - reduced <-> 8-methyl-3-hydroxy-nonanoyl-ACP + Nicotinamide adenine dinucleotide phosphate | cytosol | - | g.3863.peg.1313 or g.3863.peg.1137 or g.3863.peg.2602 or g.3863.peg.3762 | -
EAR8M9x: 8-methyl-trans-non-2-enoyl-ACPNAD+ oxidoreductase (A-specific) | 8-methyl-trans-non-2-enoyl-ACP + proton + Nicotinamide adenine dinucleotide - reduced -> 8-methyl-nonanoyl-ACP + Nicotinamide adenine dinucleotide | cytosol | - | g.3863.peg.1141 | -
3OAS8M9: 8-methyl-nonanoyl-ACPmalonyl-[acyl-carrier-protein] C-acyltransferase (decarboxylating) | 8-methyl-nonanoyl-ACP + proton + Malonyl-[acyl-carrier protein] -> 10-methyl-3-oxo-undecanoyl-ACP + acyl carrier protein + carbon dioxide | cytosol | - | g.3863.peg.2549 and g.3863.peg.1429 | -
3OAR10M11: 10-methyl-3-oxo-undecanoyl-ACPNADP+ oxidoreductase | 10-methyl-3-oxo-undecanoyl-ACP + proton + Nicotinamide adenine dinucleotide phosphate - reduced <-> 10-methyl-3-hydroxy-undecanoyl-ACP + Nicotinamide adenine dinucleotide phosphate | cytosol | - | g.3863.peg.3762 or g.3863.peg.2602 or g.3863.peg.1313 or g.3863.peg.1137 | -
ECOAH12: 3-hydroxyacyl-CoA dehydratase (3-hydroxyisobutyryl-CoA) | 2-Methylprop-2-enoyl-CoA + Water -> (S)-3-Hydroxyisobutyryl-CoA | cytosol | 4.2.1.17 | (g.3863.peg.1981 or g.3863.peg.975) or (g.3863.peg.109 or g.3863.peg.494 or g.3863.peg.3532 or g.3863.peg.962) | -
ECOAH9: 2-Methylprop-2-enoyl-CoA (2-Methylbut-2-enoyl-CoA) | 2-methylcrotonoyl-CoA(4-) + Water <-> (2S,3S)-3-hydroxy-2-methylbutanoyl-CoA(4-) | cytosol | - | (g.3863.peg.494 or g.3863.peg.109 or g.3863.peg.3532 or g.3863.peg.962) or g.3863.peg.975 | -
HACD9: 3-hydroxyacyl-CoA dehydrogenase (2-Methylacetoacetyl-CoA) | (2S,3S)-3-hydroxy-2-methylbutanoyl-CoA(4-) + Nicotinamide adenine dinucleotide <-> 2-methylacetoacetyl-CoA(4-) + proton + Nicotinamide adenine dinucleotide - reduced | cytosol | 1.1.1.178, 1.1.1.35 | (g.3863.peg.975 and (g.3863.peg.3269 or g.3863.peg.494 or g.3863.peg.109 or g.3863.peg.3532)) or (g.3863.peg.3532 or g.3863.peg.494 or g.3863.peg.109 or g.3863.peg.3269) | -
FACOAL140: fatty-acid--CoA ligase (tetradecanoate) | ATP + Coenzyme A + tetradecanoate (n-C14:0) <-> AMP + Diphosphate + Tetradecanoyl-CoA (n-C14:0CoA) | cytosol | - | g.3863.peg.2295 or g.3863.peg.1572 or g.3863.peg.2486 or g.3863.peg.208 or g.3863.peg.4261 or g.3863.peg.2909 | -
FACOAL160: fatty-acid--CoA ligase (hexadecanoate) | ATP + Coenzyme A + Hexadecanoate (n-C16:0) <-> AMP + Palmitoyl-CoA (n-C16:0CoA) + Diphosphate | cytosol | 6.2.1.3 | g.3863.peg.2909 or g.3863.peg.4261 or g.3863.peg.208 or g.3863.peg.2486 or g.3863.peg.2295 or g.3863.peg.1572 | -
FACOAL161: Fatty-Acid- Coenzyme A Ligase (Hexadecenoate) | ATP + Coenzyme A + Hexadecenoate (n-C16:1) <-> AMP + Hexadecenoyl-CoA (n-C16:1CoA) + Diphosphate | cytosol | - | g.3863.peg.2295 or g.3863.peg.1572 or g.3863.peg.208 or g.3863.peg.4261 or g.3863.peg.2909 or g.3863.peg.2486 | -
FACOAL180: fatty-acid--CoA ligase (octadecanoate) | ATP + Coenzyme A + octadecanoate (n-C18:0) <-> AMP + Diphosphate + Stearoyl-CoA (n-C18:0CoA) | cytosol | 6.2.1.3 | g.3863.peg.2295 or g.3863.peg.1572 or g.3863.peg.2486 or g.3863.peg.4261 or g.3863.peg.208 or g.3863.peg.2909 | -
FACOAL181: fatty-acid--CoA ligase (octadecenoate) | ATP + Coenzyme A + octadecenoate (n-C18:1) <-> AMP + Octadecenoyl-CoA (n-C18:1CoA) + Diphosphate | cytosol | - | g.3863.peg.2909 or g.3863.peg.4261 or g.3863.peg.208 or g.3863.peg.2486 or g.3863.peg.1572 or g.3863.peg.2295 | -
FACOALAI15: fatty-acid--CoA ligase (ANTEISO15) | ATP + Coenzyme A + Fatty acid (Anteiso-C15:0) <-> fa4coa,Anteiso-C15:0 CoA Anteisopentadecanoyl-CoA + AMP + Diphosphate | cytosol | - | g.3863.peg.2486 or g.3863.peg.4261 or g.3863.peg.208 or g.3863.peg.2909 or g.3863.peg.1572 or g.3863.peg.2295 | -
FACOALAI17: fatty-acid--CoA ligase (ANTEISO17) | ATP + Coenzyme A + Fatty acid (Anteiso-C17:0) <-> fa12coa,Anteiso-C17:0 CoA Anteisoheptadecanoyl-CoA + AMP + Diphosphate | cytosol | - | g.3863.peg.2295 or g.3863.peg.1572 or g.3863.peg.2486 or g.3863.peg.2909 or g.3863.peg.4261 or g.3863.peg.208 | -
FACOALI14: fatty-acid--CoA ligase (ISO14) | ATP + Coenzyme A + Fatty acid (Iso-C14:0) <-> AMP + fa1coa,Iso-C14:0 CoA Isotetradecanoyl-CoA + Diphosphate | cytosol | - | g.3863.peg.2295 or g.3863.peg.1572 or g.3863.peg.208 or g.3863.peg.4261 or g.3863.peg.2909 or g.3863.peg.2486 | -
FACOALI15: fatty-acid--CoA ligase (ISO15) | ATP + Coenzyme A + Fatty acid (Iso-C15:0) <-> AMP + fa3coa,Iso-C15:0 CoA Isopentadecanoyl-CoA + Diphosphate | cytosol | - | g.3863.peg.2486 or g.3863.peg.2909 or g.3863.peg.4261 or g.3863.peg.208 or g.3863.peg.2295 or g.3863.peg.1572 | -
FACOALI16: fatty-acid--CoA ligase (ISO16) | ATP + Coenzyme A + Fatty acid (iso-C16:0) <-> AMP + fa6coa,Iso-C16:0 CoA Isohexadecanoyl-CoA + Diphosphate | cytosol | - | g.3863.peg.2486 or g.3863.peg.208 or g.3863.peg.4261 or g.3863.peg.2909 or g.3863.peg.1572 or g.3863.peg.2295 | -
FACOALI17: fatty-acid--CoA ligase (ISO17) | ATP + Coenzyme A + Fatty acid (Iso-C17:0) <-> AMP + fa11coa, Iso-C17:0 CoA Isoheptadecanoyl-CoA + Diphosphate | cytosol | - | g.3863.peg.2486 or g.3863.peg.4261 or g.3863.peg.208 or g.3863.peg.2909 or g.3863.peg.2295 or g.3863.peg.1572 | -
HACD1: 3-hydroxyacyl-CoA dehydrogenase (acetoacetyl-CoA) | Acetoacetyl-CoA + proton + Nicotinamide adenine dinucleotide - reduced <-> (S)-3-hydroxybutanoyl-CoA(4-) + Nicotinamide adenine dinucleotide | cytosol | 1.1.1.35 | (g.3863.peg.975 and (g.3863.peg.3532 or g.3863.peg.494 or g.3863.peg.109 or g.3863.peg.3269)) or (g.3863.peg.494 or g.3863.peg.109 or g.3863.peg.3532 or g.3863.peg.3269) | -
ECOAH1: 3-hydroxyacyl-CoA dehydratase (3-hydroxybutanoyl-CoA) | (S)-3-hydroxybutanoyl-CoA(4-) <-> crotonoyl-CoA(4-) + Water | cytosol | 4.2.1.150, 4.2.1.17, 4.2.1.55 | g.3863.peg.109 or g.3863.peg.494 or g.3863.peg.3532 or g.3863.peg.962 | -
HACD2: 3-hydroxyacyl-CoA dehydrogenase (3-oxohexanoyl-CoA) | 3-Oxohexanoyl-CoA + proton + Nicotinamide adenine dinucleotide - reduced <-> (S)-3-Hydroxyhexanoyl-CoA + Nicotinamide adenine dinucleotide | cytosol | 1.1.1.211, 1.1.1.35 | ((g.3863.peg.3532 or g.3863.peg.109 or g.3863.peg.494 or g.3863.peg.3269) and g.3863.peg.975) or (g.3863.peg.109 or g.3863.peg.494 or g.3863.peg.3532 or g.3863.peg.3269) | -
HACD3: 3-hydroxyacyl-CoA dehydrogenase (3-oxooctanoyl-CoA) | 3-Oxooctanoyl-CoA + proton + Nicotinamide adenine dinucleotide - reduced <-> (S)-3-Hydroxyoctanoyl-CoA + Nicotinamide adenine dinucleotide | cytosol | 1.1.1.211, 1.1.1.35 | (g.3863.peg.975 and (g.3863.peg.3532 or g.3863.peg.494 or g.3863.peg.109 or g.3863.peg.3269)) or (g.3863.peg.3532 or g.3863.peg.109 or g.3863.peg.494 or g.3863.peg.3269) | -
ECOAH3: 3-hydroxyacyl-CoA dehydratase (3-hydroxyoctanoyl-CoA) | (S)-3-Hydroxyoctanoyl-CoA <-> Water + trans-Oct-2-enoyl-CoA | cytosol | 4.2.1.17, 4.2.1.74 | g.3863.peg.494 or g.3863.peg.109 or g.3863.peg.3532 or g.3863.peg.962 | -
HACD4: 3-hydroxyacyl-CoA dehydrogenase (3-oxodecanoyl-CoA) | 3-Oxodecanoyl-CoA + proton + Nicotinamide adenine dinucleotide - reduced <-> (S)-3-Hydroxydecanoyl-CoA + Nicotinamide adenine dinucleotide | cytosol | 1.1.1.211, 1.1.1.35 | ((g.3863.peg.3532 or g.3863.peg.109 or g.3863.peg.494 or g.3863.peg.3269) and g.3863.peg.975) or (g.3863.peg.3269 or g.3863.peg.3532 or g.3863.peg.109 or g.3863.peg.494) | -
ECOAH4: 3-hydroxyacyl-CoA dehydratase (3-hydroxydecanoyl-CoA) | (S)-3-Hydroxydecanoyl-CoA <-> trans-Dec-2-enoyl-CoA + Water | cytosol | 4.2.1.17, 4.2.1.74 | g.3863.peg.962 or g.3863.peg.3532 or g.3863.peg.494 or g.3863.peg.109 | -
HACD5: 3-hydroxyacyl-CoA dehydrogenase (3-oxododecanoyl-CoA) | 3-Oxododecanoyl-CoA + proton + Nicotinamide adenine dinucleotide - reduced <-> (S)-3-Hydroxydodecanoyl-CoA + Nicotinamide adenine dinucleotide | cytosol | 1.1.1.211, 1.1.1.35 | ((g.3863.peg.3269 or g.3863.peg.3532 or g.3863.peg.109 or g.3863.peg.494) and g.3863.peg.975) or (g.3863.peg.3269 or g.3863.peg.109 or g.3863.peg.494 or g.3863.peg.3532) | -
ECOAH5: 3-hydroxyacyl-CoA dehydratase (3-hydroxydodecanoyl-CoA) | (S)-3-Hydroxydodecanoyl-CoA <-> trans-Dodec-2-enoyl-CoA + Water | cytosol | 4.2.1.17, 4.2.1.74 | g.3863.peg.3532 or g.3863.peg.109 or g.3863.peg.494 or g.3863.peg.962 | -
HACD6: 3-hydroxyacyl-CoA dehydrogenase (3-oxotetradecanoyl-CoA) | 3-Oxotetradecanoyl-CoA + proton + Nicotinamide adenine dinucleotide - reduced <-> (S)-3-Hydroxytetradecanoyl-CoA + Nicotinamide adenine dinucleotide | cytosol | 1.1.1.211, 1.1.1.35 | (g.3863.peg.975 and (g.3863.peg.3269 or g.3863.peg.3532 or g.3863.peg.494 or g.3863.peg.109)) or (g.3863.peg.109 or g.3863.peg.494 or g.3863.peg.3532 or g.3863.peg.3269) | -
ECOAH6: 3-hydroxyacyl-CoA dehydratase (3-hydroxytetradecanoyl-CoA) | (S)-3-Hydroxytetradecanoyl-CoA <-> Water + trans-Tetradec-2-enoyl-CoA | cytosol | 4.2.1.17, 4.2.1.74 | g.3863.peg.109 or g.3863.peg.494 or g.3863.peg.3532 or g.3863.peg.962 | -
HACD7: 3-hydroxyacyl-CoA dehydrogenase (3-oxohexadecanoyl-CoA) | 3-oxopalmitoyl-CoA(4-) + proton + Nicotinamide adenine dinucleotide - reduced <-> (S)-3-Hydroxyhexadecanoyl-CoA + Nicotinamide adenine dinucleotide | cytosol | 1.1.1.211, 1.1.1.35 | (g.3863.peg.975 and (g.3863.peg.3532 or g.3863.peg.494 or g.3863.peg.109 or g.3863.peg.3269)) or (g.3863.peg.3269 or g.3863.peg.109 or g.3863.peg.494 or g.3863.peg.3532) | -
ECOAH7: 3-hydroxyacyl-CoA dehydratase (3-hydroxyhexadecanoyl-CoA) | (S)-3-Hydroxyhexadecanoyl-CoA <-> Water + trans-Hexadec-2-enoyl-CoA | cytosol | 4.2.1.17, 4.2.1.74 | g.3863.peg.962 or g.3863.peg.3532 or g.3863.peg.109 or g.3863.peg.494 | -
HADPCOADH3: 3-hydroxyadipyl-CoA dehydrogenase (NADH) | (3S)-3-Hydroxyadipyl-CoA + Nicotinamide adenine dinucleotide -> proton + Nicotinamide adenine dinucleotide - reduced + 3-Oxoadipyl-CoA | cytosol | 1.1.1.157, 1.1.1.35 | (g.3863.peg.975 and (g.3863.peg.109 or g.3863.peg.494 or g.3863.peg.3532 or g.3863.peg.3269)) or (g.3863.peg.3269 or g.3863.peg.494 or g.3863.peg.109 or g.3863.peg.3532) | -
KAS14: beta-ketoacyl-ACP synthase | Acetyl-ACP + proton + Malonyl-[acyl-carrier protein] -> acyl carrier protein + Acetoacetyl-ACP + carbon dioxide | cytosol | 2.3.1.-, 2.3.1.179, 2.3.1.180 | (g.3863.peg.2549 and g.3863.peg.1429) or g.3863.peg.1255 | -
3OAR40: 3-oxoacyl-[acyl-carrier-protein] reductase (n-C4:0) | Acetoacetyl-ACP + proton + Nicotinamide adenine dinucleotide phosphate - reduced <-> (3R)-3-Hydroxyacyl-[acyl-carrier protein] + Nicotinamide adenine dinucleotide phosphate | cytosol | 1.1.1.100 | g.3863.peg.1313 or g.3863.peg.1137 or g.3863.peg.3762 or g.3863.peg.2602 | -
3HAD40: 3-hydroxyacyl-[acyl-carrier-protein] dehydratase (n-C4:0) | (3R)-3-Hydroxyacyl-[acyl-carrier protein] -> But-2-enoyl-[acyl-carrier protein] + Water | cytosol | 4.2.1.58 | g.3863.peg.1951 | -
EAR40x: enoyl-[acyl-carrier-protein] reductase (NADH) (n-C4:0) | But-2-enoyl-[acyl-carrier protein] + proton + Nicotinamide adenine dinucleotide - reduced -> Butyryl-ACP (n-C4:0ACP) + Nicotinamide adenine dinucleotide | cytosol | 2.3.1.- | g.3863.peg.1141 | -
3OAS60: 3-oxoacyl-[acyl-carrier-protein] synthase (n-C6:0) | Butyryl-ACP (n-C4:0ACP) + proton + Malonyl-[acyl-carrier protein] -> 3-Oxohexanoyl-[acyl-carrier protein] + acyl carrier protein + carbon dioxide | cytosol | 2.3.1.86 | (g.3863.peg.1429 and g.3863.peg.2549) or g.3863.peg.1255 | -
3OAR60: 3-oxoacyl-[acyl-carrier-protein] reductase (n-C6:0) | 3-Oxohexanoyl-[acyl-carrier protein] + proton + Nicotinamide adenine dinucleotide phosphate - reduced <-> (R)-3-Hydroxyhexanoyl-[acyl-carrier protein] + Nicotinamide adenine dinucleotide phosphate | cytosol | 1.1.1.100, 2.3.1.-, 2.3.1.85 | g.3863.peg.1313 or g.3863.peg.1137 or g.3863.peg.2602 or g.3863.peg.3762 | -
3HAD60: 3-hydroxyacyl-[acyl-carrier-protein] dehydratase (n-C6:0) | (R)-3-Hydroxyhexanoyl-[acyl-carrier protein] -> Water + trans-Hex-2-enoyl-[acyl-carrier protein] | cytosol | 2.3.1.-, 2.3.1.85, 2.3.1.86 | g.3863.peg.1951 | -
EAR60x: enoyl-[acyl-carrier-protein] reductase (NADH) (n-C6:0) | proton + Nicotinamide adenine dinucleotide - reduced + trans-Hex-2-enoyl-[acyl-carrier protein] -> Hexanoyl-ACP (n-C6:0ACP) + Nicotinamide adenine dinucleotide | cytosol | 2.3.1.- | g.3863.peg.1141 | -
3OAS80: 3-oxoacyl-[acyl-carrier-protein] synthase (n-C8:0) | proton + Hexanoyl-ACP (n-C6:0ACP) + Malonyl-[acyl-carrier protein] -> 3-Oxooctanoyl-[acyl-carrier protein] + acyl carrier protein + carbon dioxide | cytosol | 2.3.1.86 | (g.3863.peg.2549 and g.3863.peg.1429) or g.3863.peg.1255 | -
3OAR80: 3-oxoacyl-[acyl-carrier-protein] reductase (n-C8:0) | 3-Oxooctanoyl-[acyl-carrier protein] + proton + Nicotinamide adenine dinucleotide phosphate - reduced <-> (R)-3-Hydroxyoctanoyl-[acyl-carrier protein] + Nicotinamide adenine dinucleotide phosphate | cytosol | 1.1.1.100, 2.3.1.-, 2.3.1.85 | g.3863.peg.1313 or g.3863.peg.1137 or g.3863.peg.3762 or g.3863.peg.2602 | -
3HAD80: 3-hydroxyacyl-[acyl-carrier-protein] dehydratase (n-C8:0) | (R)-3-Hydroxyoctanoyl-[acyl-carrier protein] -> Water + trans-Oct-2-enoyl-[acyl-carrier protein] | cytosol | 2.3.1.-, 2.3.1.85, 2.3.1.86 | g.3863.peg.1951 | -
EAR80x: enoyl-[acyl-carrier-protein] reductase (NADH) (n-C8:0) | proton + Nicotinamide adenine dinucleotide - reduced + trans-Oct-2-enoyl-[acyl-carrier protein] -> Nicotinamide adenine dinucleotide + Octanoyl-ACP (n-C8:0ACP) | cytosol | 2.3.1.- | g.3863.peg.1141 | -
3OAS100: 3-oxoacyl-[acyl-carrier-protein] synthase (n-C10:0) | proton + Malonyl-[acyl-carrier protein] + Octanoyl-ACP (n-C8:0ACP) -> 3-Oxodecanoyl-[acyl-carrier protein] + acyl carrier protein + carbon dioxide | cytosol | 2.3.1.86 | (g.3863.peg.2549 and g.3863.peg.1429) or g.3863.peg.1255 | -
3OAR100: 3-oxoacyl-[acyl-carrier-protein] reductase (n-C10:0) | 3-Oxodecanoyl-[acyl-carrier protein] + proton + Nicotinamide adenine dinucleotide phosphate - reduced <-> (R)-3-Hydroxydecanoyl-[acyl-carrier protein] + Nicotinamide adenine dinucleotide phosphate | cytosol | 1.1.1.100, 2.3.1.-, 2.3.1.85 | g.3863.peg.2602 or g.3863.peg.3762 or g.3863.peg.1313 or g.3863.peg.1137 | -
3HAD100: 3-hydroxyacyl-[acyl-carrier-protein] dehydratase (n-C10:0) | (R)-3-Hydroxydecanoyl-[acyl-carrier protein] -> Water + trans-Dec-2-enoyl-[acyl-carrier protein] | cytosol | 2.3.1.-, 2.3.1.85, 2.3.1.86 | g.3863.peg.1951 or g.3863.peg.1951 | -
EAR100x: enoyl-[acyl-carrier-protein] reductase (NADH) (n-C10:0) | proton + Nicotinamide adenine dinucleotide - reduced + trans-Dec-2-enoyl-[acyl-carrier protein] -> Decanoyl-ACP (n-C10:0ACP) + Nicotinamide adenine dinucleotide | cytosol | 2.3.1.- | g.3863.peg.1141 | -
3OAS120: 3-oxoacyl-[acyl-carrier-protein] synthase (n-C12:0) | Decanoyl-ACP (n-C10:0ACP) + proton + Malonyl-[acyl-carrier protein] -> 3-Oxododecanoyl-[acyl-carrier protein] + acyl carrier protein + carbon dioxide | cytosol | 2.3.1.86 | (g.3863.peg.1429 and g.3863.peg.2549) or g.3863.peg.1255 | -
3OAR120: 3-oxoacyl-[acyl-carrier-protein] reductase (n-C12:0) | 3-Oxododecanoyl-[acyl-carrier protein] + proton + Nicotinamide adenine dinucleotide phosphate - reduced <-> (R)-3-Hydroxydodecanoyl-[acyl-carrier protein] + Nicotinamide adenine dinucleotide phosphate | cytosol | 1.1.1.100, 2.3.1.-, 2.3.1.85 | g.3863.peg.1137 or g.3863.peg.1313 or g.3863.peg.3762 or g.3863.peg.2602 | -
3HAD120: 3-hydroxyacyl-[acyl-carrier-protein] dehydratase (n-C12:0) | (R)-3-Hydroxydodecanoyl-[acyl-carrier protein] -> Water + trans-Dodec-2-enoyl-[acyl-carrier protein] | cytosol | 2.3.1.-, 2.3.1.85, 2.3.1.86 | g.3863.peg.1951 or g.3863.peg.1951 | -
EAR120x: enoyl-[acyl-carrier-protein] reductase (NADH) (n-C12:0) | proton + Nicotinamide adenine dinucleotide - reduced + trans-Dodec-2-enoyl-[acyl-carrier protein] -> Dodecanoyl-ACP (n-C12:0ACP) + Nicotinamide adenine dinucleotide | cytosol | 2.3.1.- | g.3863.peg.1141 | -